AGORA2 Salmonella enterica subsp enterica serovar Typhimurium str STm11: Valine, leucine, and isoleucine metabolism
Organism: Salmonella enterica subsp enterica serovar Typhimurium str STm11
36 reactions and 42 genes.

1. acyl-CoA dehydrogenase (Isobutiryl-CoA), EC 1.3.8.1
   2 isobutyryl-CoA(4-) + O2 → 2 2-Methylprop-2-enoyl-CoA + 2 H2O  (cytosol)
   Genes: B579_RS37600

2. 2-Methylpropanoyl-coa[c]:(acceptor) 2,3-oxidoreductase, EC 1.3.8.1, 1.3.8.7, 1.3.99.12
   FAD + isobutyryl-CoA(4-) ⇌ 2-Methylprop-2-enoyl-CoA + FADH2  (cytosol)
   Genes: B579_RS28655

3. (2S)-alpha-Leucine 2,3-aminomutase
   L-leucine ⇌ (3R)-beta-Leucine  (cytosol)
   Genes: WP_000367601.1 or B579_RS41775

4. dihydroxy-acid dehydratase (2,3-dihydroxy-3-methylbutanoate), EC 4.2.1.9
   (R)-2,3-Dihydroxy-3-methylbutanoate → 3-methyl-2-oxobutanoate + H2O  (cytosol)
   Genes: 1218151.3.3609.peg or 1218151.3.4008.peg

5. 3-methyl-2-oxobutanoate synthase, EC 2.3.3.13, 4.1.3.12
   3-Carboxy-3-hydroxy-4-methylpentanoate + CoA + H+ ⇌ 3-methyl-2-oxobutanoate + Acetyl-CoA + H2O  (cytosol)
   Genes: 1218151.3.223.peg

6. Valine Transaminase, EC 2.6.1.42, 2.6.1.6
   2-Oxoglutarate + L-valine ⇌ 3-methyl-2-oxobutanoate + L-glutamate  (cytosol)
   Genes: 1218151.3.4007_18.peg

7. Valine-pyruvate aminotransferase, reversible, EC 2.6.1.66
   Pyruvate + L-valine ⇌ 3-methyl-2-oxobutanoate + L-alanine  (cytosol)
   Genes: 1218151.3.3757.peg

8. Isoleucine Transaminase, EC 2.6.1.42
   2-Oxoglutarate + L-isoleucine ⇌ 3-methyl-2-oxopentanoate + L-glutamate  (cytosol)
   Genes: 1218151.3.4007_18.peg

9. 2-oxoisovalerate dehydrogenase (acylating; 3-methyl-2-oxopentanoate), EC 1.2.1.25
   3-methyl-2-oxopentanoate + CoA + NAD+ → 2-methylbutanoyl-CoA(4-) + CO2 + NADH  (cytosol)

10. (S)-2-methylbutanoyl-coa[c]:acceptor 2,3-oxidoreductase, EC 1.3.8.1, 1.3.8.7, 1.3.99.12
   2-methylbutanoyl-CoA(4-) + FAD ⇌ 2-methylcrotonoyl-CoA(4-) + FADH2  (cytosol)
   Genes: B579_RS28655

11. (S)-2-methylbutanoyl-CoA:oxygen 2,3-oxidoreductase, EC 1.3.8.1
   2 2-methylbutanoyl-CoA(4-) + O2 → 2 2-methylcrotonoyl-CoA(4-) + 2 H2O  (cytosol)
   Genes: B579_RS37600

12. Leucine Transaminase, EC 2.6.1.42, 2.6.1.6, 2.6.1.67
   2-Oxoglutarate + L-leucine ⇌ 4-methyl-2-oxopentanoate + L-glutamate  (cytosol)
   Genes: 1218151.3.4007_18.peg

13. 2-oxoisovalerate dehydrogenase (acylating; 4-methyl-2-oxopentaoate), EC 1.2.1.25
   4-methyl-2-oxopentanoate + CoA + NAD+ ⇌ CO2 + Isovaleryl-CoA + NADH  (cytosol)

14. 3 hydroxyisobutyrate dehydrogenase, EC 1.1.1.31
   3-hydroxy-2-methylpropanoate + NAD+ → 2-methyl-3-oxopropanoate + H+ + NADH  (cytosol)
   Genes: WP_000206958.1 or (B579_RS39355 or B579_RS42160) or WP_000206958.1

15. methylmalonate-semialdehyde dehydrogenase, EC 1.2.1.27
   2-methyl-3-oxopropanoate + CoA + NAD+ → CO2 + NADH + Propanoyl-CoA  (cytosol)
   Genes: B579_RS36315

16. (2R,3S)-3-methylmalate:NAD+ oxidoreductase
   D-erythro-3-Methylmalate + NAD+ → 2-Oxobutanoate + CO2 + NADH  (cytosol)
   Genes: 1218151.3.222.peg

17. (S)-2-Aceto-2-hydroxybutanoate pyruvate-lyase (carboxylating), EC 2.2.1.6
   2-Oxobutanoate + Hydroxy ethyl Thiamin diphosphate ⇌ (S)-2-Aceto-2-hydroxybutanoate + Thiamine diphosphate  (cytosol)
   Genes: 1218151.3.226_6.peg or 1218151.3.227_7.peg or 1218151.3.3897_7.peg or 1218151.3.3898_6.peg or 1218151.3.4005_6.peg or 1218151.3.4006_7.peg

18. (S)-2-Aceto-2-hydroxybutanoate isomerase, EC 1.1.1.86, 5.4.99.3
   (S)-2-Aceto-2-hydroxybutanoate ⇌ (R)-3-Hydroxy-3-methyl-2-oxopentanoate  (cytosol)
   Genes: (WP_000024948.1 or B579_RS29480) or (B579_RS29480 or WP_000024948.1)

19. (R)-2,3-Dihydroxy-3-methylpentanoate:NADP+ oxidoreductase, EC 1.1.1.86
   (R)-2,3-Dihydroxy-3-methylpentanoate + NADP+ ⇌ (R)-3-Hydroxy-3-methyl-2-oxopentanoate + H+ + NADPH  (cytosol)
   Genes: (WP_000024948.1 or B579_RS29480) or (B579_RS29480 or WP_000024948.1)

20. ketol-acid reductoisomerase (2-Acetolactate), EC 1.1.1.86
   (S)-2-Aceto-2-hydroxybutanoate + H+ + NADPH ⇌ (R)-2,3-Dihydroxy-3-methylpentanoate + NADP+  (cytosol)
   Genes: 1218151.3.4013.peg

21. Dihydroxy-acid dehydratase (2,3-dihydroxy-3-methylpentanoate), EC 4.2.1.9
   (R)-2,3-Dihydroxy-3-methylpentanoate → 3-methyl-2-oxopentanoate + H2O  (cytosol)
   Genes: 1218151.3.3609.peg or 1218151.3.4008.peg

22. pyruvatethiamin diphosphate acetaldehydetransferase, EC 2.2.1.6
   H+ + Pyruvate + Thiamine diphosphate → CO2 + Hydroxy ethyl Thiamin diphosphate  (cytosol)
   Genes: B579_RS42255 or ((B579_RS34315 or B579_RS37815 or B579_RS29440) and (WP_001563086.1 or B579_RS34320 or B579_RS37820 or B579_RS29445)) or B579_RS34500 or WP_000168439.1 or B579_RS42255

23. 2-Acetolactate pyruvate-lyase (carboxylating), EC 2.2.1.6
   (S)-2-Acetolactate + Thiamine diphosphate ⇌ Hydroxy ethyl Thiamin diphosphate + Pyruvate  (cytosol)
   Genes: 1218151.3.226_6.peg or 1218151.3.227_7.peg or 1218151.3.3897_7.peg or 1218151.3.3898_6.peg or 1218151.3.4005_6.peg or 1218151.3.4006_7.peg

24. acetolactate synthase, EC 2.2.1.6
   H+ + 2 Pyruvate → (S)-2-Acetolactate + CO2  (cytosol)
   Genes: WP_000168439.1

25. (S)-2-Acetolactate isomerase, EC 5.4.99.3, 1.1.1.86
   (S)-2-Acetolactate ⇌ 2-Oxo-3-hydroxyisovalerate  (cytosol)
   Genes: 1218151.3.4013.peg

26. ketol-acid reductoisomerase (2,3-dihydroxy-3-methylbutanoate), EC 1.1.1.86
   (R)-2,3-Dihydroxy-3-methylbutanoate + NADP+ ⇌ 2-Oxo-3-hydroxyisovalerate + H+ + NADPH  (cytosol)
   Genes: 1218151.3.4013.peg

27. ketol-acid reductoisomerase (2,3-dihydroxy-3-methylbutanoate), EC 1.1.1.86
   (R)-2,3-Dihydroxy-3-methylbutanoate + NADP+ ⇌ (S)-2-Acetolactate + H+ + NADPH  (cytosol)
   Genes: 1218151.3.4013.peg

28. Lipoamide synthase, EC 1.2.4.1
   S-Acetyldihydrolipoamide + Thiamine diphosphate → Hydroxy ethyl Thiamin diphosphate + lipoamide  (cytosol)
   Genes: B579_RS34500

29. 3-isopropylmalate dehydrogenase (EC 1.1.1.85)
   3-Carboxy-2-hydroxy-4-methylpentanoate + NAD+ ⇌ 3-Carboxy-4-methyl-2-oxopentanoate + H+ + NADH  (cytosol)
   Genes: 1218151.3.222.peg

30. 2-Oxo-4-methyl-3-carboxypentanoate decarboxylation, EC 1.1.1.85
   3-Carboxy-4-methyl-2-oxopentanoate + H+ → 4-methyl-2-oxopentanoate + CO2  (cytosol)

31. 3-isopropylmalate dehydratase, EC 4.2.1.33
   3-Carboxy-2-hydroxy-4-methylpentanoate ⇌ 2-Isopropylmaleate + H2O  (cytosol)
   Genes: 1218151.3.220_16.peg or 1218151.3.221_15.peg or 1218151.3.454_15.peg or 1218151.3.455_16.peg

32. 2-isopropylmalate hydratase, EC 4.2.1.33
   2-Isopropylmaleate + H2O ⇌ 3-Carboxy-3-hydroxy-4-methylpentanoate  (cytosol)
   Genes: 1218151.3.220_16.peg or 1218151.3.221_15.peg or 1218151.3.454_15.peg or 1218151.3.455_16.peg

33. 2-Methylacetyl-CoA thiolase, EC 2.3.1.16
   2-methylacetoacetyl-CoA(4-) + CoA → Acetyl-CoA + Propanoyl-CoA  (cytosol)
   Genes: WP_001248125.1 or WP_000438778.1 or B579_RS42165 or B579_RS39360

34. (2R,3S)-2-methylmalyl-CoA hydro-lyase (2-methylfumaryl-CoA-forming)
   L-erythro-3-Methylmalyl-CoA ⇌ H2O + H+ + Mesaconyl-CoA  (cytosol)
   Genes: B579_RS42160 or B579_RS39355

35. methylmalonate-semialdehyde dehydrogenase (propanol), EC 1.2.1.27
   CoA + NAD+ + Propanal → H+ + NADH + Propanoyl-CoA  (cytosol)
   Genes: B579_RS30490

36. methylmalonate-semialdehyde dehydrogenase (malonic semialdehyde), EC 1.2.1.27
   CoA + 3-oxopropanoate + NAD+ → Acetyl-CoA + CO2 + NADH  (cytosol)
   Genes: B579_RS36315